2420313.3 (emmamglass/PATHGENN): Metabolism of xenobiotics by cytochrome P450
Organism: Enterococcus sp. FDAARGOS_553
21 reactions and 5 genes.
The model file names no subsystems; reactions are grouped by the subsystem or pathway that their identifiers have in BiGG, VMH, KEGG or MetaCyc, so a group may be only a fragment of its pathway.
Gene identifiers with a prefix, such as sas:SAS0873, appear to be sequence matches in KEGG and can belong to other species.

1. glutathione-S-transferase (rxn16246_c), EC 2.5.1.18
   2,3-Epoxyaflatoxin B1 + GSH <-> Aflatoxin B1exo-8,9-epoxide-GSH  (cytosol)
   Genes: sas:SAS0873

2. 1,1-Dichloroethylene-Epoxide:Glutathione S-(Chloroepoxyethyl)Transferase [2-(S-Glutathionyl)Acetyl-Chloride-Forming] (rxn04895_c), EC 2.5.1.18
   2,2-Dichlorooxirane + GSH <-> 2-(S-Glutathionyl)acetyl chloride + H+ + Cl-  (cytosol)
   Genes: sas:SAS0873

3. Trichloroethene:Glutathione S-(1,2-Dichlorovinyl)Transferase (rxn04903_c), EC 2.5.1.18
   TCE + GSH <-> DCVG + H+ + Cl-  (cytosol)
   Genes: sas:SAS0873

4. 2-(S-Glutathionyl)Acetyl-Chloride:Glutathione 2-(S-Glutathionyl)Acetyltransferase (rxn07181_c), EC 2.5.1.18
   GSH + 2-(S-Glutathionyl)acetyl chloride <-> 2-(S-Glutathionyl)acetyl glutathione + H+ + Cl-  (cytosol)
   Genes: sas:SAS0873

5. Chloroacetyl-Chloride:Glutathione S-Chloroacetyltransferase (rxn04896_c), EC 2.5.1.18
   Chloroacetyl chloride + GSH <-> S-(2-Chloroacetyl)glutathione + H+ + Cl-  (cytosol)
   Genes: sas:SAS0873

6. 1-Nitro-5-Hydroxy-6-Glutathionyl-5,6-Dihydronaphthalene Glutathione-Lyase (Epoxide-Forming) (rxn04832_c), EC 2.5.1.18
   1-Nitronaphthalene-5,6-oxide + GSH <-> 1-Nitro-5-hydroxy-6-glutathionyl-5,6-dihydronaphthalene  (cytosol)
   Genes: sas:SAS0873

7. 1-Nitro-7-Hydroxy-8-Glutathionyl-7,8-Dihydronaphthalene Glutathione-Lyase (Epoxide-Forming) (rxn04830_c), EC 2.5.1.18
   1-Nitronaphthalene-7,8-oxide + GSH <-> 1-Nitro-7-hydroxy-8-glutathionyl-7,8-dihydronaphthalene  (cytosol)
   Genes: sas:SAS0873

8. 2,3-Dihydro-2-S-Glutathionyl-3-Hydroxy Bromobenzene Glutathione-Lyase (Epoxide-Forming) (rxn04873_c), EC 2.5.1.18
   Bromobenzene-2,3-oxide + GSH <-> 2,3-Dihydro-2-S-glutathionyl-3-hydroxy bromobenzene  (cytosol)
   Genes: sas:SAS0873

9. 7,8-dihydro-7-hydroxy-8-S-glutathionyl-benzo[a]pyrene hydrolase (rxn15652_c), EC 2.5.1.18
   Benzo[a]pyrene-cis-7,8-dihydrodiol + GSH <-> 7,8-Dihydro-7-hydroxy-8-S-glutathionyl-benzo[a]pyrene + H2O  (cytosol)
   Genes: sas:SAS0873

10. (1S)-Hydroxy-(2S)-Glutathionyl-1,2-Dihydronaphthalene Glutathione-Lyase (Epoxide-Forming) (rxn04811_c), EC 2.5.1.18
   (1S,2R)-Naphthalene epoxide + GSH <-> (1S)-Hydroxy-(2S)-glutathionyl-1,2-dihydronaphthalene  (cytosol)
   Genes: sas:SAS0873

11. S-(2,2-Dichloro-1-Hydroxy)Ethyl-Glutathione 2,2-Dichloroacetaldehyde-Lyase (Glutathione-Forming) (rxn04894_c), EC 2.5.1.18
   2,2-Dichloroacetaldehyde + GSH <-> S-(2,2-Dichloro-1-hydroxy)ethyl glutathione  (cytosol)
   Genes: sas:SAS0873

12. 4,5-Dihydro-4-Hydroxy-5-S-Glutathionyl-Benzo[A]Pyrene Glutathione-Lyase (Epoxide-Forming) (rxn04886_c), EC 2.5.1.18
   Benzo[a]pyrene-4,5-oxide + GSH <-> 4,5-Dihydro-4-hydroxy-5-S-glutathionyl-benzo[a]pyrene  (cytosol)
   Genes: sas:SAS0873

13. 2-Bromoacetaldehyde:Glutathione S-(Formylmethyl)Transferase (rxn31883_c), EC 2.5.1.18
   2-Bromoacetaldehyde + GSH <-> HBr + S-(Formylmethyl)glutathione + H+  (cytosol)
   Genes: sas:SAS0873

14. 1,2-Dibromoethane:Glutathione Ethylenetransferase (rxn32152_c), EC 2.5.1.18
   1,2-Dibromoethane + GSH <-> Glutathione episulfonium ion + H+ + 2 HBr  (cytosol)
   Genes: sas:SAS0873

15. (1R)-Glutathionyl-(2R)-Hydroxy-1,2-Dihydronaphthalene Glutathione-Lyase (Epoxide-Forming) (rxn04810_c), EC 2.5.1.18
   GSH + (1S,2R)-Naphthalene epoxide <-> (1R)-Glutathionyl-(2R)-hydroxy-1,2-dihydronaphthalene  (cytosol)
   Genes: sas:SAS0873

16. 3,4-Dihydro-3-Hydroxy-4-S-Glutathionyl Bromobenzene Glutathione-Lyase (Epoxide-Forming) (rxn04872_c), EC 2.5.1.18
   Bromobenzene-3,4-oxide + GSH <-> 3,4-Dihydro-3-hydroxy-4-S-glutathionyl bromobenzene  (cytosol)
   Genes: sas:SAS0873

17. 1-Nitro-5-Glutathionyl-6-Hydroxy-5,6-Dihydronaphthalene Glutathione-Lyase (Epoxide-Forming) (rxn04833_c), EC 2.5.1.18
   GSH + 1-Nitronaphthalene-5,6-oxide <-> 1-Nitro-5-glutathionyl-6-hydroxy-5,6-dihydronaphthalene  (cytosol)
   Genes: sas:SAS0873

18. (1R)-Hydroxy-(2R)-Glutathionyl-1,2-Dihydronaphthalene Glutathione-Lyase (Epoxide-Forming) (rxn04809_c), EC 2.5.1.18
   (1R,2S)-Naphthalene epoxide + GSH <-> (1R)-Hydroxy-(2R)-glutathionyl-1,2-dihydronaphthalene  (cytosol)
   Genes: sas:SAS0873

19. 1-Nitro-7-Glutathionyl-8-Hydroxy-7,8-Dihydronaphthalene Glutathione-Lyase (Epoxide-Forming) (rxn04831_c), EC 2.5.1.18
   GSH + 1-Nitronaphthalene-7,8-oxide <-> 1-Nitro-7-glutathionyl-8-hydroxy-7,8-dihydronaphthalene  (cytosol)
   Genes: sas:SAS0873

20. Trichloroethanol:NAD+ oxidoreductase (rxn32682_c), EC 1.1.1.1
   Chloral hydrate + NADH + H+ <-> Trichloroethanol + H2O + NAD  (cytosol)
   Genes: efi:OG1RF_10106 or ecas:ECBG_00351 or reh:H16_B1699

21. 1,2-Dihydronaphthalene-1,2-diol dehydrogenase (rxn32876_c), EC 1.3.1.20
   1,2-Dihydronaphthalene-1,2-diol + NADP -> 1,2-Naphthalenediol + NADPH + H+  (cytosol)
   Genes: ppol:X809_04420

Genes: sas:SAS0873, efi:OG1RF_10106, ecas:ECBG_00351, reh:H16_B1699, ppol:X809_04420